One subsystem of bin12.mdl (vicru93/Community-scale-metabolic-modelling-in-AD), a genome-scale metabolic model of an organism or community that the file does not name: 4 reactions and 4 genes.
The model file names no subsystems; reactions are grouped by the subsystem or pathway that their identifiers have in BiGG, VMH, KEGG or MetaCyc, so a group may be only a fragment of its pathway.

1. iron (II) transport via diffusion (extracellular to periplasm)
   Fe2+ [cytosol] <-> Fe2+ [extracellular space]
   Genes: g_CALWZE01_s_.CDS.11_mRNA and g_CALWZE01_s_.CDS.196_mRNA and g_CALWZE01_s_.CDS.196 and g_CALWZE01_s_.CDS.11

2. pyruvate reversible transport via proton symport
   Pyruvate [extracellular space] + H+ [extracellular space] <-> Pyruvate [cytosol] + H+ [cytosol]

3. ethanol transport via diffusion (extracellular to periplasm)
   Ethanol [cytosol] <-> Ethanol [extracellular space]

4. CoA transporter
   CoA [extracellular space] -> CoA [cytosol]

Genes: g_CALWZE01_s_.CDS.11_mRNA, g_CALWZE01_s_.CDS.196_mRNA, g_CALWZE01_s_.CDS.196, g_CALWZE01_s_.CDS.11

Subsystem: Transport, Mitochondrial